AGORA2 Staphylococcus aureus M1093: ROS detoxification
Organism: Staphylococcus aureus M1093
3 reactions and 8 genes.

1. Superoxide Dismutase, EC 1.15.1.1
   2 H+ + 2 superoxide → Hydrogen peroxide + O2  (cytosol)
   Genes: (U5O_RS16225 or U5O_RS10185) or (U5O_RS10185 or U5O_RS16225)
   KEGG R00275; MetaNetX MNXR104498

2. hydrogen peroxide reductase (thioredoxin), EC 1.11.1.7
   Hydrogen peroxide + Reduced thioredoxin → 2 H2O + Oxidized thioredoxin  (cytosol)
   Genes: U5O_RS06550 or U5O_RS14745 or U5O_RS08185 or U5O_RS12170 or U5O_RS06580
   MetaNetX MNXR84323

3. Hydrogen-Peroxide:Hydrogen-Peroxide Oxidoreductase Ec:1.11.1.6
   2 Hydrogen peroxide → 2 H2O + O2  (cytosol)
   Genes: U5O_RS09145
   MetaNetX MNXR1045

Genes: U5O_RS16225, U5O_RS10185, U5O_RS06550, U5O_RS14745, U5O_RS08185, U5O_RS12170, U5O_RS06580, U5O_RS09145